# Threonine Biosynthesis (SMP0399079, PW409996)

Organism: Sutterella wadsworthensis 3_1_45B
Category: Metabolite Pathway / Metabolic
Propagated by homology from SMP0000837

## Description
The biosynthesis of threonine starts with oxalacetic acid interacting with an L-glutamic acid through an aspartate aminotransferase resulting in a oxoglutaric acid and an L-aspartic acid. The latter compound is then phosphorylated by an ATP driven Aspartate kinase resulting in an a release of an ADP and an L-aspartyl-4-phosphate. L-aspartyl-4-phosphate then interacts with a hydrogen ion through an NADPH driven aspartate semialdehyde dehydrogenase resulting in the release of a phosphate, an NADP and a L-aspartate-semialdehyde. The latter compound interacts with a hydrogen ion through a NADPH driven aspartate kinase / homoserine dehydrogenase resulting in the release of an NADP and a L-homoserine. L-homoserine is phosphorylated through an ATP driven homoserine kinase resulting in the release of an ADP, a hydrogen ion and a O-phosphohomoserine. O-phosphohomoserine then interacts with a water molecule and threonine synthase resulting in the release of a phosphate and an L-threonine.